A KEGG organism pathway
Organism: Aeromonas sp. CA23 (Prokaryotes > Bacteria > other Gammaproteobacteria > Aeromonas)
Derived from the reference map by orthology, which does not show that the pathway is active here.
Only part of this genome's gene assignments is listed here.

Interactions and regulation (reference wiring, genes placed by orthology)
Key: -> activation, -| inhibition, => induced expression, =| repressed expression, --- binding, -+- dissociation, ..> indirect effect, -/- lost interaction, ... state change.
Orthophosphate is linked to phoR (relation type not given)
phoR -> phoB (phosphorylation)
phoB => CK910_12975 [ALP]
Potassium cation -> CK910_04600 [kdpD]
CK910_18455 [cheR] -> CK910_02945 [mcp] group (CK910_02945 [mcp], CK910_09795 [mcp], CK910_11405 [mcp], CK910_14350 [mcp]) (methylation)

Genes
CK910_10970: succinate dehydrogenase/fumarate reductase iron-sulfur subunit [K00245; EC 1.3.5.1]
CK910_10965: fumarate reductase subunit C [K00246]
ccoN (CK910_16570): cytochrome c oxidase cbb3-type subunit I [K00404; EC 7.1.1.9]
ccoO (CK910_16565): cytochrome c oxidase cbb3-type subunit II [K00405]
ccoP (CK910_16555): cytochrome c oxidase cbb3-type subunit III [K00406]
CK910_16560: CcoQ/FixQ family Cbb3-type cytochrome c oxidase assembly chaperone [K00407]
petA (CK910_07190): ubiquinol-cytochrome c reductase iron-sulfur subunit [K00411; EC 7.1.1.8]
CK910_19770: cytochrome bd-I oxidase subunit CydX [K00424; EC 7.1.1.7]
CK910_08840: cytochrome d terminal oxidase subunit 1 [K00425; EC 7.1.1.7]
cydB (CK910_08845): cytochrome bd ubiquinol oxidase subunit II [K00426; EC 7.1.1.7]
cydB (CK910_19775): cytochrome bd ubiquinol oxidase subunit II [K00426; EC 7.1.1.7]
CK910_18455: chemotaxis protein [K00575; EC 2.1.1.80]
CK910_12975: alkaline phosphatase [K01077; EC 3.1.3.1]
kdpB (CK910_04590): potassium-transporting ATPase ATP-binding subunit [K01547; EC 7.2.2.6]
CK910_22055: phosphate-binding protein [K02040]
cpaB (CK910_20730): pilus assembly protein CpaB [K02279]
CK910_20725: secretin [K02280]
flgM (CK910_12695): negative regulator of flagellin synthesis FlgM [K02398]
CK910_19350: flagellin [K02406]
CK910_10460: flagellar motor protein PomA [K02556]
CK910_02945: chemotaxis protein [K03406]
CK910_09795: methyl-accepting chemotaxis protein [K03406]
CK910_11405: methyl-accepting chemotaxis protein [K03406]
CK910_14350: hypothetical protein [K03406]
CK910_18440: chemotaxis protein CheA [K03407; EC 2.7.13.3]
csrA (CK910_08200): carbon storage regulator [K03563]
CK910_06285: protein-methionine-sulfoxide reductase catalytic subunit MsrP [K07147; EC 1.8.-.-]
phoR (CK910_22060): two-component system, OmpR family, phosphate regulon sensor histidine kinase PhoR [K07636; EC 2.7.13.3]
CK910_04600: sensor histidine kinase KdpD [K07646; EC 2.7.13.3]
phoB (CK910_22065): two-component system, OmpR family, phosphate regulon response regulator PhoB [K07657]
CK910_21345: DNA-binding response regulator [K07660]
CK910_10620: polysulfide reductase [K08359]

The pathway described above: Two-component system - Aeromonas sp. CA23
KEGG pathway aero02020
Class: Environmental Information Processing > Signal transduction

Two-component signal transduction systems enable bacteria to sense, respond, and adapt to changes in their environment or in their intracellular state. Each two-component system consists of a sensor protein-histidine kinase (HK) and a response regulator (RR). In the prototypical two-component pathway, the sensor HK phosphorylates its own conserved His residue in response to a signal(s) in the environment. Subsequently, the phosphoryl group of HK is transferred onto a specific Asp residue on the RR. The activated RR can then effect changes in cellular physiology, often by regulating gene expression. Two-component pathways thus often enable cells to sense and respond to stimuli by inducing changes in transcription.
